AGORA2 Bifidobacterium longum longum JCM 1217: Aminosugar metabolism
Organism: Bifidobacterium longum longum JCM 1217
12 reactions and 9 genes.

reaction | equation | compartment | EC | gene rule | PMID
AGDC: N-Acetylglucosamine-6-Phosphate Deacetylase | N-acetyl-D-glucosamine 6-phosphate(2-) + H2O => Acetate + D-Glucosamine 6-phosphate | cytosol | 3.5.1.25 | 565042.11.peg.1309 | -
G6PDA: Glucosamine-6-Phosphate Deaminase | D-Glucosamine 6-phosphate + H2O => D-Fructose 6-phosphate + Ammonium | cytosol | 3.5.99.6 | 565042.11.peg.1310 | -
GF6PTA: Glutamine-Fructose-6-Phosphate Transaminase | D-Fructose 6-phosphate + L-glutamine => D-Glucosamine 6-phosphate + L-glutamate | cytosol | 2.6.1.16 | 565042.3.453.peg | -
AHEXASE3: Hexosaminidase | N,N-diacetylchitobiose + H2O <=> 2 N-acetyl-D-glucosamine | cytosol | 3.2.1.52 | 565042.11.peg.620 | -
HEX11: hexokinase (D-galactosamine:ATP) | ATP + D-Galactosamine => ADP + D-galactosamine-6-phosphate | cytosol | - | - | -
GALAM6PDA: Galactosamine-6-phosphate deaminase | D-galactosamine-6-phosphate + H2O => Ammonium + D-Tagatose 6-phosphate | cytosol | - | - | -
UAGDP: UDP-N-Acetylglucosamine Diphosphorylase | N-Acetyl-D-glucosamine 1-phosphate + H+ + UTP => Diphosphate + UDP-N-acetyl-alpha-D-glucosamine(2-) | cytosol | 2.7.7.23 | 565042.3.672_5_4.peg | -
UAG2E: UDP-N-acetylglucosamine 2-epimerase | UDP-N-acetyl-alpha-D-glucosamine(2-) <=> UDP-N-acetyl-D-mannosamine | cytosol | 5.1.3.14 | - | -
UACMAMAT: beta-1,4-N-acetylmannosaminyltransferase | UDP-N-acetyl-D-mannosamine + Undecaprenyl diphospho N-acetyl-glucosamine <=> N-Acetyl-beta-D-mannosaminyl-1,4-N-acetyl-D- glucosaminyldiphosphoundecaprenol + H+ + UDP | cytosol | 2.4.1.187 | - | -
UAG4E: UDP-N-Acetylglucosamine 4-Epimerase | UDP-N-acetyl-alpha-D-glucosamine(2-) <=> UDP-N-acetyl-D-galactosamine(2-) | cytosol | 5.1.3.7 | 565042.11.peg.1655 or 565042.11.peg.1683 | -
UAGCVT_r: UDP-N-acetylglucosamine 1-carboxyvinyltransferase (EC 2.5.1.7) | Phosphoenolpyruvate + UDP-N-acetyl-alpha-D-glucosamine(2-) <=> phosphate + UDP-N-acetyl-3-O-(1-carboxyvinyl)-D-glucosamine | cytosol | 2.5.1.7 | 565042.11.peg.1831 | -
UDPGALM: UDPgalactopyranose mutase | UDP-D-galactose(2-) => UDP-D-galacto-1,4-furanose | cytosol | 5.4.99.9 | 565042.11.peg.1856 | -

Genes: 565042.11.peg.1309, 565042.11.peg.620, 565042.11.peg.1310, 565042.3.453.peg, 565042.11.peg.1655, 565042.11.peg.1683, 565042.11.peg.1831, 565042.3.672_5_4.peg, 565042.11.peg.1856